Lactobacillus vini JP7.8.9 (Tjmoutinho/Lactobacillus): Lysine biosynthesis
Organism: Liquorilactobacillus vini JP7.8.9
6 reactions and 3 genes.
The model file names no subsystems; reactions are grouped by the subsystem or pathway that their identifiers have in BiGG, VMH, KEGG or MetaCyc, so a group may be only a fragment of its pathway.

1. N6-Acetyl-LL-2,6-diaminoheptanedioate amidohydrolase, EC 3.5.1.47
   H2O + N-acetyl-LL-2,6-diaminopimelate ⇌ Acetate + LL-2,6-Diaminopimelate  (cytosol)
   Genes: 1133851_._3_._peg_._1521

2. rxn03012, EC 3.5.99.-
   L-2-Amino-6-oxopimelate → H2O + H+ + tetrahydrodipicolinate  (cytosol)

3. Acetyl-CoA:L-2,3,4,5-tetrahydrodipicolinate N2-acetyltransferase, EC 2.3.1.89
   H2O + Acetyl-CoA + tetrahydrodipicolinate ⇌ CoA + L-2-Acetamido-6-oxopimelate  (cytosol)
   Genes: 1133851_._3_._peg_._1522

4. meso-2,6-diaminoheptanedioate carboxy-lyase (L-lysine-forming), EC 4.1.1.20
   H+ + meso-2,6-Diaminopimelate → CO2 + L-Lysine  (cytosol)
   Genes: 1133851_._3_._peg_._1120

5. UDP-N-acetylmuramoyl-L-alanyl-D-glutamate:(L)-meso-2,6-diaminoheptanedioate gamma-ligase (ADP-forming), EC 6.3.2.13
   ATP + meso-2,6-Diaminopimelate + UDP-N-acetylmuramoyl-L-alanyl-D-glutamate → ADP + Phosphate + H+ + UDP-N-acetylmuramoyl-L-alanyl-D-gamma-glutamyl-meso-2-6-diaminopimelate  (cytosol)

6. UDP-N-acetylmuramoyl-L-alanyl-D-glutamyl-meso-2,6-diaminoheptanedioate:D-alanyl-D-alanine ligase(ADP-forming), EC 6.3.2.10, 6.3.2.15
   ATP + Ala-Ala + UDP-N-acetylmuramoyl-L-alanyl-D-gamma-glutamyl-meso-2-6-diaminopimelate → ADP + Phosphate + H+ + UDP-N-acetylmuramoyl-L-alanyl-D-glutamyl-6-carboxy-L-lysyl-D-alanyl- D-alanine  (cytosol)